Metabolic pathways - Roseateles sp. DAIF2 (part 4 of 8)
KEGG pathway kia01100
Organism: Roseateles sp. DAIF2 (Prokaryotes > Bacteria > Betaproteobacteria > Roseateles)
Projected from a reference pathway through KEGG orthologs, so not all of it need apply to this organism.

Reductive citrate cycle (Arnon-Buchanan cycle) (module M00173, partly present)
3) Phosphoenolpyruvate <=> Oxaloacetate. Orthophosphate + Oxaloacetate <=> H2O + Phosphoenolpyruvate + CO2 (R00345, EC 4.1.1.31). Catalysed by phosphoenolpyruvate carboxylase: ppc (G8A07_18520).
4) Oxaloacetate <=> (S)-Malate. Reaction R00342 (G8A07_12880), as in step 10 of module M00009.
5) (S)-Malate <=> Fumarate. Reaction R01082 (G8A07_10820, G8A07_05430), as in step 9 of module M00009.
6) Fumarate <=> Succinate. Reaction R02164 (G8A07_12900, G8A07_12905, sdhC, sdhD), as in step 8 of module M00009.
7) Succinate <=> Succinyl-CoA. Reaction R00405 (sucD, sucC), as in step 7 of module M00009.
8) Succinyl-CoA <=> 2-Oxoglutarate. Reaction R01197 (G8A07_00230, G8A07_00225), as in the alternative to steps 4-5 of module M00009.
9) 2-Oxoglutarate <=> Isocitrate. Reaction R00267 (G8A07_10240, icd), as in step 3 of module M00009.
10) Isocitrate <=> cis-Aconitate. Reaction R01900 (acnA, acnB), as in step 2 of module M00009.
11) cis-Aconitate <=> Citrate. Reaction R01325 (acnA, acnB), as in step 2 of module M00009.
12) Citrate <=> (3S)-Citryl-CoA. Reaction R01322. No gene is listed for this step.
13) (3S)-Citryl-CoA <=> Oxaloacetate + Acetyl-CoA. Reaction R00354. No gene is listed for this step.

KDO2-lipid A biosynthesis, Raetz pathway, LpxL-LpxM type (module M00060, partly present)
1) UDP-N-acetyl-alpha-D-glucosamine <=> UDP-3-O-(3-hydroxytetradecanoyl)-N-acetylglucosamine. (3R)-3-Hydroxytetradecanoyl-[acyl-carrier protein] + UDP-N-acetyl-alpha-D-glucosamine <=> Acyl-carrier protein + UDP-3-O-(3-hydroxytetradecanoyl)-N-acetylglucosamine (R04567, EC 2.3.1.129). Catalysed by UDP-N-acetylglucosamine acyltransferase: lpxA (G8A07_19475).
2) UDP-3-O-(3-hydroxytetradecanoyl)-N-acetylglucosamine <=> UDP-3-O-(3-hydroxytetradecanoyl)-D-glucosamine. UDP-3-O-(3-hydroxytetradecanoyl)-N-acetylglucosamine + H2O <=> UDP-3-O-(3-hydroxytetradecanoyl)-D-glucosamine + Acetate (R04587, EC 3.5.1.108). Catalysed by UDP-3-O-[3-hydroxymyristoyl] N-acetylglucosamine deacetylase: G8A07_21960.
3) UDP-3-O-(3-hydroxytetradecanoyl)-D-glucosamine <=> UDP-2,3-bis(3-hydroxytetradecanoyl)glucosamine. UDP-3-O-(3-hydroxytetradecanoyl)-D-glucosamine + (3R)-3-Hydroxytetradecanoyl-[acyl-carrier protein] <=> UDP-2,3-bis(3-hydroxytetradecanoyl)glucosamine + Acyl-carrier protein (R04550, EC 2.3.1.191). Catalysed by UDP-3-O-[3-hydroxymyristoyl] glucosamine N-acyltransferase: lpxD (G8A07_19485).
4) UDP-2,3-bis(3-hydroxytetradecanoyl)glucosamine <=> Lipid X. UDP-2,3-bis(3-hydroxytetradecanoyl)glucosamine + H2O <=> UMP + Lipid X (R04549, EC 3.6.1.54). Catalysed by UDP-2,3-diacylglucosamine hydrolase: G8A07_10505.
5) UDP-2,3-bis(3-hydroxytetradecanoyl)glucosamine + Lipid X <=> Lipid A disaccharide. UDP-2,3-bis(3-hydroxytetradecanoyl)glucosamine + Lipid X <=> UDP + Lipid A disaccharide (R04606, EC 2.4.1.182). Catalysed by lipid-A-disaccharide synthase: lpxB (G8A07_19470).
6) Lipid A disaccharide <=> 2,3,2'3'-Tetrakis(3-hydroxytetradecanoyl)-D-glucosaminyl-1,6-beta-D-glucosamine 1,4'-bisphosphate. ATP + Lipid A disaccharide <=> ADP + 2,3,2'3'-Tetrakis(3-hydroxytetradecanoyl)-D-glucosaminyl-1,6-beta-D-glucosamine 1,4'-bisphosphate (R04657, EC 2.7.1.130). Catalysed by tetraacyldisaccharide 4'-kinase: G8A07_10370.
7) 2,3,2'3'-Tetrakis(3-hydroxytetradecanoyl)-D-glucosaminyl-1,6-beta-D-glucosamine 1,4'-bisphosphate <=> 3-Deoxy-D-manno-octulosonyl-lipid IV(A). 2,3,2'3'-Tetrakis(3-hydroxytetradecanoyl)-D-glucosaminyl-1,6-beta-D-glucosamine 1,4'-bisphosphate + CMP-3-deoxy-D-manno-octulosonate <=> 3-Deoxy-D-manno-octulosonyl-lipid IV(A) + CMP (R04658, EC 2.4.99.12). Catalysed by 3-deoxy-D-manno-octulosonic-acid transferase: G8A07_13455.
8) 3-Deoxy-D-manno-octulosonyl-lipid IV(A) <=> KDO2-lipid IVA. 3-Deoxy-D-manno-octulosonyl-lipid IV(A) + CMP-3-deoxy-D-manno-octulosonate <=> KDO2-lipid IVA + CMP (R05074, EC 2.4.99.13). Catalysed by 3-deoxy-D-manno-octulosonic-acid transferase: G8A07_13455.
9) KDO2-lipid IVA <=> Lauroyl-KDO2-lipid IV(A). Dodecanoyl-[acyl-carrier protein] + KDO2-lipid IVA <=> Lauroyl-KDO2-lipid IV(A) + Acyl-carrier protein (R05146, EC 2.3.1.241). Catalysed by Kdo2-lipid IVA lauroyltransferase/acyltransferase: G8A07_04935, G8A07_04940, G8A07_25940.
10) Lauroyl-KDO2-lipid IV(A) <=> KDO2-lipid A. Reaction R05075. No gene is listed for this step.

Methionine biosynthesis, aspartate => homoserine => methionine (module M00017, partly present)
1) L-Aspartate <=> 4-Phospho-L-aspartate. Reaction R00480 (G8A07_10545), as in step 1 of module M00016.
2) 4-Phospho-L-aspartate <=> L-Aspartate 4-semialdehyde. Reaction R02291 (asd), as in step 2 of module M00016.
3) L-Aspartate 4-semialdehyde <=> L-Homoserine. Reaction R01773 (G8A07_17855), as in step 3 of module M00018. Alternatively: Reaction R01775 (G8A07_17855), as in step 3 of module M00018.
4) L-Homoserine <=> O-Succinyl-L-homoserine. Succinyl-CoA + L-Homoserine <=> CoA + O-Succinyl-L-homoserine (R01777, EC 2.3.1.46). Catalysed by homoserine O-acetyltransferase/O-succinyltransferase: G8A07_24970.
5) O-Succinyl-L-homoserine <=> L-Cystathionine. Reaction R03260. No gene is listed for this step.
6) From the product of step 3: L-Homoserine <=> O-Phospho-L-homoserine. Reaction R01771 (G8A07_08745), as in step 4 of module M00018.
7) O-Phospho-L-homoserine <=> L-Cystathionine. Reaction R13363. No gene is listed for this step.
8) L-Cystathionine <=> L-Homocysteine. L-Cystathionine + H2O <=> L-Homocysteine + Ammonia + Pyruvate (R01286, EC 4.4.1.13). Catalysed by cysteine-S-conjugate beta-lyase: G8A07_10140.
9) L-Homocysteine <=> L-Methionine. 5-Methyltetrahydrofolate + L-Homocysteine <=> Tetrahydrofolate + L-Methionine (R00946, EC 2.1.1.13). Catalysed by 5-methyltetrahydrofolate--homocysteine methyltransferase: G8A07_02700, metH (G8A07_02720). Alternatively: 5-Methyltetrahydropteroyltri-L-glutamate + L-Homocysteine <=> Tetrahydropteroyltri-L-glutamate + L-Methionine (R04405, EC 2.1.1.14). Catalysed by 5-methyltetrahydropteroyltriglutamate--homocysteine methyltransferase: G8A07_14300.

Pimeloyl-ACP biosynthesis, BioC-BioH pathway, malonyl-ACP => pimeloyl-ACP (module M00572, partly present)
1) Malonyl-[acyl-carrier protein] <=> Malonyl-[acp] methyl ester. S-Adenosyl-L-methionine + Malonyl-[acyl-carrier protein] <=> S-Adenosyl-L-homocysteine + Malonyl-[acp] methyl ester (R09543, EC 2.1.1.197). Catalysed by malonyl-CoA O-methyltransferase: G8A07_06805.
2) Malonyl-[acp] methyl ester <=> 3-Ketoglutaryl-[acp] methyl ester. Malonyl-[acp] methyl ester + Malonyl-[acyl-carrier protein] <=> 3-Ketoglutaryl-[acp] methyl ester + CO2 + Acyl-carrier protein (R10115, EC 2.3.1.179, 2.3.1.41). Catalysed by 3-oxoacyl-[acyl-carrier-protein] synthase I: G8A07_15165; 3-oxoacyl-[acyl-carrier-protein] synthase II: fabF.
3) 3-Ketoglutaryl-[acp] methyl ester <=> 3-Hydroxyglutaryl-[acp] methyl ester. 3-Ketoglutaryl-[acp] methyl ester + NADPH + H+ <=> 3-Hydroxyglutaryl-[acp] methyl ester + NADP+ (R10116, EC 1.1.1.100). Catalysed by 3-oxoacyl-[acyl-carrier protein] reductase: G8A07_04285, fabG, G8A07_11735, G8A07_26780.
4) 3-Hydroxyglutaryl-[acp] methyl ester <=> Enoylglutaryl-[acp] methyl ester. 3-Hydroxyglutaryl-[acp] methyl ester <=> Enoylglutaryl-[acp] methyl ester + H2O (R10117, EC 4.2.1.59). Catalysed by 3-hydroxyacyl-[acyl-carrier-protein] dehydratase: fabZ.
5) Enoylglutaryl-[acp] methyl ester <=> Glutaryl-[acp] methyl ester. Enoylglutaryl-[acp] methyl ester + NADPH + H+ <=> Glutaryl-[acp] methyl ester + NADP+ (R10118, EC 1.3.1.10). Catalysed by enoyl-[acyl-carrier protein] reductase I: fabI.
6) Glutaryl-[acp] methyl ester <=> 3-Ketopimeloyl-[acp] methyl ester. Glutaryl-[acp] methyl ester + Malonyl-[acyl-carrier protein] <=> 3-Ketopimeloyl-[acp] methyl ester + CO2 + Acyl-carrier protein (R10119, EC 2.3.1.179, 2.3.1.41). Catalysed by 3-oxoacyl-[acyl-carrier-protein] synthase I: G8A07_15165; 3-oxoacyl-[acyl-carrier-protein] synthase II: fabF.
7) 3-Ketopimeloyl-[acp] methyl ester <=> 3-Hydroxypimeloyl-[acp] methyl ester. 3-Ketopimeloyl-[acp] methyl ester + NADPH + H+ <=> 3-Hydroxypimeloyl-[acp] methyl ester + NADP+ (R10120, EC 1.1.1.100). Catalysed by 3-oxoacyl-[acyl-carrier protein] reductase: G8A07_04285, fabG, G8A07_11735, G8A07_26780.
8) 3-Hydroxypimeloyl-[acp] methyl ester <=> Enoylpimeloyl-[acp] methyl ester. 3-Hydroxypimeloyl-[acp] methyl ester <=> Enoylpimeloyl-[acp] methyl ester + H2O (R10121, EC 4.2.1.59). Catalysed by 3-hydroxyacyl-[acyl-carrier-protein] dehydratase: fabZ.
9) Enoylpimeloyl-[acp] methyl ester <=> Pimeloyl-[acyl-carrier protein] methyl ester. Enoylpimeloyl-[acp] methyl ester + NADPH + H+ <=> Pimeloyl-[acyl-carrier protein] methyl ester + NADP+ (R10122, EC 1.3.1.10). Catalysed by enoyl-[acyl-carrier protein] reductase I: fabI.
10) Pimeloyl-[acyl-carrier protein] methyl ester <=> Pimeloyl-[acyl-carrier protein]. Reaction R09725. No gene is listed for this step.

Phenylacetate degradation, phenylaxetate => acetyl-CoA/succinyl-CoA (module M00878, partly present)
1) Phenylacetic acid <=> Phenylacetyl-CoA. ATP + Phenylacetic acid + CoA <=> AMP + Diphosphate + Phenylacetyl-CoA (R02539, EC 6.2.1.30). Catalysed by phenylacetate-CoA ligase: paaF (G8A07_18680).
2) Phenylacetyl-CoA <=> 2-(1,2-Epoxy-1,2-dihydrophenyl)acetyl-CoA. Phenylacetyl-CoA + Oxygen + NADPH + H+ <=> 2-(1,2-Epoxy-1,2-dihydrophenyl)acetyl-CoA + H2O + NADP+ (R09838, EC 1.14.13.149). Catalysed by ring-1,2-phenylacetyl-CoA epoxidase subunit PaaA: paaA (G8A07_18675); ring-1,2-phenylacetyl-CoA epoxidase subunit PaaB: paaB (G8A07_18670); ring-1,2-phenylacetyl-CoA epoxidase subunit PaaC: paaC (G8A07_18665); ring-1,2-phenylacetyl-CoA epoxidase subunit PaaD: paaJ (G8A07_18660); ring-1,2-phenylacetyl-CoA epoxidase subunit PaaE: paaK (G8A07_18655).
3) 2-(1,2-Epoxy-1,2-dihydrophenyl)acetyl-CoA <=> 2-Oxepin-2(3H)-ylideneacetyl-CoA (R09837, EC 5.3.3.18). Catalysed by 2-(1,2-epoxy-1,2-dihydrophenyl)acetyl-CoA isomerase: G8A07_18690.
4) 2-Oxepin-2(3H)-ylideneacetyl-CoA <=> 3-Oxo-5,6-dehydrosuberyl-CoA semialdehyde. 2-Oxepin-2(3H)-ylideneacetyl-CoA + H2O <=> 3-Oxo-5,6-dehydrosuberyl-CoA semialdehyde (R09836, EC 3.3.2.12). Catalysed by oxepin-CoA hydrolase / 3-oxo-5,6-dehydrosuberyl-CoA semialdehyde dehydrogenase: paaZ (G8A07_18640).
5) 3-Oxo-5,6-dehydrosuberyl-CoA semialdehyde <=> 3-Oxo-5,6-dehydrosuberyl-CoA. 3-Oxo-5,6-dehydrosuberyl-CoA semialdehyde + NADP+ + H2O <=> 3-Oxo-5,6-dehydrosuberyl-CoA + NADPH + H+ (R09820, EC 1.2.1.91). Catalysed by oxepin-CoA hydrolase / 3-oxo-5,6-dehydrosuberyl-CoA semialdehyde dehydrogenase: paaZ.
6) 3-Oxo-5,6-dehydrosuberyl-CoA <=> 5-Carboxy-2-pentenoyl-CoA. 3-Oxo-5,6-dehydrosuberyl-CoA + CoA <=> 5-Carboxy-2-pentenoyl-CoA + Acetyl-CoA (R09839, EC 2.3.1.223). Catalysed by 2-(1,2-epoxy-1,2-dihydrophenyl)acetyl-CoA isomerase: G8A07_18690.
7) 5-Carboxy-2-pentenoyl-CoA <=> (3S)-3-Hydroxyadipyl-CoA. 5-Carboxy-2-pentenoyl-CoA + H2O <=> (3S)-3-Hydroxyadipyl-CoA (R06942, EC 4.2.1.17). Catalysed by enoyl-CoA hydratase: G8A07_07025; 3-hydroxyacyl-CoA dehydrogenase / enoyl-CoA hydratase / 3-hydroxybutyryl-CoA epimerase: G8A07_05670.
8) (3S)-3-Hydroxyadipyl-CoA <=> 3-Oxoadipyl-CoA. (3S)-3-Hydroxyadipyl-CoA + NAD+ <=> 3-Oxoadipyl-CoA + NADH + H+ (R06941, EC 1.1.1.157, 1.1.1.35). Catalysed by 3-hydroxybutyryl-CoA dehydrogenase: G8A07_25005; 3-hydroxyacyl-CoA dehydrogenase / enoyl-CoA hydratase / 3-hydroxybutyryl-CoA epimerase: G8A07_05670.
9) 3-Oxoadipyl-CoA <=> Succinyl-CoA. Succinyl-CoA + Acetyl-CoA <=> CoA + 3-Oxoadipyl-CoA (R00829, EC 2.3.1.16). Catalysed by acetyl-CoA acyltransferase: G8A07_22245.

Riboflavin biosynthesis, plants and bacteria, GTP => riboflavin/FMN/FAD (module M00125, partly present)
1) GTP <=> 2,5-Diamino-6-(5-phospho-D-ribosylamino)pyrimidin-4(3H)-one. GTP + 4 H2O <=> Formate + 2,5-Diamino-6-(5-phospho-D-ribosylamino)pyrimidin-4(3H)-one + 2 Orthophosphate (R00425, EC 3.5.4.25). Catalysed by GTP cyclohydrolase II: ribA (G8A07_22320); 3,4-dihydroxy 2-butanone 4-phosphate synthase / GTP cyclohydrolase II: ribB (G8A07_13560).
2) 2,5-Diamino-6-(5-phospho-D-ribosylamino)pyrimidin-4(3H)-one <=> 5-Amino-6-(5'-phosphoribosylamino)uracil. 2,5-Diamino-6-(5-phospho-D-ribosylamino)pyrimidin-4(3H)-one + H2O <=> 5-Amino-6-(5'-phosphoribosylamino)uracil + Ammonia (R03459, EC 3.5.4.26). Catalysed by diaminohydroxyphosphoribosylaminopyrimidine deaminase / 5-amino-6-(5-phosphoribosylamino)uracil reductase: ribD (G8A07_13565).
3) 5-Amino-6-(5'-phosphoribosylamino)uracil <=> 5-Amino-6-(5'-phospho-D-ribitylamino)uracil. 5-Amino-6-(5'-phospho-D-ribitylamino)uracil + NADP+ <=> 5-Amino-6-(5'-phosphoribosylamino)uracil + NADPH + H+ (R03458, EC 1.1.1.193). Catalysed by diaminohydroxyphosphoribosylaminopyrimidine deaminase / 5-amino-6-(5-phosphoribosylamino)uracil reductase: ribD.
4) 5-Amino-6-(5'-phospho-D-ribitylamino)uracil <=> 5-Amino-6-(1-D-ribitylamino)uracil. Reaction R07280. No gene is listed for this step.
5) New starting compound: D-Ribulose 5-phosphate <=> L-3,4-Dihydroxybutan-2-one 4-phosphate. D-Ribulose 5-phosphate <=> L-3,4-Dihydroxybutan-2-one 4-phosphate + Formate (R07281, EC 4.1.99.12). Catalysed by 3,4-dihydroxy 2-butanone 4-phosphate synthase: ribB (G8A07_16565); 3,4-dihydroxy 2-butanone 4-phosphate synthase / GTP cyclohydrolase II: ribB.
6) 5-Amino-6-(1-D-ribitylamino)uracil + L-3,4-Dihydroxybutan-2-one 4-phosphate <=> 6,7-Dimethyl-8-(D-ribityl)lumazine. 5-Amino-6-(1-D-ribitylamino)uracil + L-3,4-Dihydroxybutan-2-one 4-phosphate <=> 6,7-Dimethyl-8-(D-ribityl)lumazine + 2 H2O + Orthophosphate (R04457, EC 2.5.1.78). Catalysed by 6,7-dimethyl-8-ribityllumazine synthase: G8A07_13555.
7) 6,7-Dimethyl-8-(D-ribityl)lumazine <=> Riboflavin. 2 6,7-Dimethyl-8-(D-ribityl)lumazine <=> Riboflavin + 5-Amino-6-(1-D-ribitylamino)uracil (R00066, EC 2.5.1.9). Catalysed by riboflavin synthase: G8A07_10955.
8) Riboflavin <=> FMN. ATP + Riboflavin <=> ADP + FMN (R00549, EC 2.7.1.26). Catalysed by riboflavin kinase / FMN adenylyltransferase: G8A07_11780.
9) FMN <=> FAD. ATP + FMN <=> Diphosphate + FAD (R00161, EC 2.7.7.2). Catalysed by riboflavin kinase / FMN adenylyltransferase: G8A07_11780.

Ubiquinone biosynthesis, prokaryotes, chorismate (+ polyprenyl-PP) => ubiquinol (module M00117, partly present)
1) Chorismate <=> 4-Hydroxybenzoate. Reaction R01302 (G8A07_00895), as in step 1 of module M00989.
2) 4-Hydroxybenzoate + all-trans-Polyprenyl diphosphate <=> 4-Hydroxy-3-polyprenylbenzoate. Reaction R05000 (ubiA), as in step 2 of module M00989.
3) 4-Hydroxy-3-polyprenylbenzoate <=> 2-Polyprenylphenol. Reaction R04985 (ubiD, G8A07_06260), as in step 3 of module M00989.
4) 2-Polyprenylphenol <=> 2-Polyprenyl-6-hydroxyphenol. Reaction R08768. No gene is listed for this step.
5) 2-Polyprenyl-6-hydroxyphenol <=> 2-Polyprenyl-6-methoxyphenol. Reaction R08769 (ubiG), as in step 5 of module M00989.
6) 2-Polyprenyl-6-methoxyphenol <=> 2-Methoxy-6-all-trans-polyprenyl-1,4-benzoquinol. 2-Polyprenyl-6-methoxyphenol + Oxygen <=> 2-Methoxy-6-all-trans-polyprenyl-1,4-benzoquinol + H2O (R12658, EC 1.14.13.-). Catalysed by 2-octaprenyl-6-methoxyphenol hydroxylase: G8A07_25460.
7) 2-Methoxy-6-all-trans-polyprenyl-1,4-benzoquinol <=> 5-Methoxy-2-methyl-3-(all-trans-polyprenyl)benzene-1,4-diol. Reaction R09737 (ubiE), as in step 7 of module M00989.
8) 5-Methoxy-2-methyl-3-(all-trans-polyprenyl)benzene-1,4-diol <=> 3-Demethylubiquinol. 5-Methoxy-2-methyl-3-(all-trans-polyprenyl)benzene-1,4-diol + Reduced acceptor + Oxygen <=> 3-Demethylubiquinol + Acceptor + H2O (R12067, EC 1.14.99.60). Catalysed by 3-demethoxyubiquinol 3-hydroxylase: coq7 (G8A07_05970).
9) 3-Demethylubiquinol <=> Ubiquinol. Reaction R12657 (ubiG), as in step 9 of module M00989.

C5 isoprenoid biosynthesis, non-mevalonate pathway (module M00096, partly present)
1) D-Glyceraldehyde 3-phosphate + Pyruvate <=> 1-Deoxy-D-xylulose 5-phosphate. Pyruvate + D-Glyceraldehyde 3-phosphate <=> 1-Deoxy-D-xylulose 5-phosphate + CO2 (R05636, EC 2.2.1.7). Catalysed by 1-deoxy-D-xylulose-5-phosphate synthase: dxs (G8A07_08635).
2) 1-Deoxy-D-xylulose 5-phosphate <=> 2-C-Methyl-D-erythritol 4-phosphate. 2-C-Methyl-D-erythritol 4-phosphate + NADP+ <=> 1-Deoxy-D-xylulose 5-phosphate + NADPH + H+ (R05688, EC 1.1.1.267). Catalysed by 1-deoxy-D-xylulose-5-phosphate reductoisomerase: G8A07_19505.
3) 2-C-Methyl-D-erythritol 4-phosphate <=> 4-(Cytidine 5'-diphospho)-2-C-methyl-D-erythritol. 2-C-Methyl-D-erythritol 4-phosphate + CTP <=> 4-(Cytidine 5'-diphospho)-2-C-methyl-D-erythritol + Diphosphate (R05633, EC 2.7.7.60). Catalysed by 2-C-methyl-D-erythritol 4-phosphate cytidylyltransferase: G8A07_09955.
4) 4-(Cytidine 5'-diphospho)-2-C-methyl-D-erythritol <=> 2-Phospho-4-(cytidine 5'-diphospho)-2-C-methyl-D-erythritol. 4-(Cytidine 5'-diphospho)-2-C-methyl-D-erythritol + ATP <=> 2-Phospho-4-(cytidine 5'-diphospho)-2-C-methyl-D-erythritol + ADP (R05634, EC 2.7.1.148). Catalysed by 4-diphosphocytidyl-2-C-methyl-D-erythritol kinase: ispE (G8A07_22545).
5) 2-Phospho-4-(cytidine 5'-diphospho)-2-C-methyl-D-erythritol <=> 2-C-Methyl-D-erythritol 2,4-cyclodiphosphate. 2-Phospho-4-(cytidine 5'-diphospho)-2-C-methyl-D-erythritol <=> 2-C-Methyl-D-erythritol 2,4-cyclodiphosphate + CMP (R05637, EC 4.6.1.12). Catalysed by 2-C-methyl-D-erythritol 2,4-cyclodiphosphate synthase: G8A07_09990.
6) 2-C-Methyl-D-erythritol 2,4-cyclodiphosphate <=> 1-Hydroxy-2-methyl-2-butenyl 4-diphosphate. 2-C-Methyl-D-erythritol 2,4-cyclodiphosphate + 2 Reduced ferredoxin <=> 1-Hydroxy-2-methyl-2-butenyl 4-diphosphate + H2O + 2 Oxidized ferredoxin (R08689, EC 1.17.7.1). Catalysed by (E)-4-hydroxy-3-methylbut-2-enyl-diphosphate synthase: ispG (G8A07_19625). Alternatively: 1-Hydroxy-2-methyl-2-butenyl 4-diphosphate + H2O + Oxidized flavodoxin <=> 2-C-Methyl-D-erythritol 2,4-cyclodiphosphate + Reduced flavodoxin (R10859, EC 1.17.7.3). Catalysed by (E)-4-hydroxy-3-methylbut-2-enyl-diphosphate synthase: ispG.
7) 1-Hydroxy-2-methyl-2-butenyl 4-diphosphate <=> Isopentenyl diphosphate. 1-Hydroxy-2-methyl-2-butenyl 4-diphosphate + 2 Reduced ferredoxin + 2 H+ <=> Isopentenyl diphosphate + 2 Oxidized ferredoxin + H2O (R05884, EC 1.17.7.4). Catalysed by 4-hydroxy-3-methylbut-2-en-1-yl diphosphate reductase: ispH (G8A07_18125).
8) Isopentenyl diphosphate <=> Dimethylallyl diphosphate. Reaction R01123. No gene is listed for this step.

Undecylprodigiosin biosynthesis, L-proline => undecylprodigiosin (module M00838, partly present)
1) L-Proline <=> L-Prolyl-[pcp]. L-Proline + Peptidyl-carrier protein + ATP <=> L-Prolyl-[pcp] + AMP + Diphosphate (R06746, EC 6.2.1.53). Catalysed by L-proline---[L-prolyl-carrier protein] ligase: G8A07_12235; peptidyl carrier protein: G8A07_12250.
2) L-Prolyl-[pcp] <=> Pyrrole-2-carbonyl-[pcp]. L-Prolyl-[pcp] + 2 Electron-transferring flavoprotein <=> Pyrrole-2-carbonyl-[pcp] + 2 Reduced electron-transferring flavoprotein (R06747, EC 1.3.8.14). Catalysed by L-prolyl-PCP dehydrogenase: G8A07_12225.
3) Pyrrole-2-carbonyl-[pcp] <=> Pyrrolyl-2-carboxyl-S-[acyl-carrier protein]. Pyrrole-2-carbonyl-[pcp] + Acyl-carrier protein <=> Pyrrolyl-2-carboxyl-S-[acyl-carrier protein] + Peptidyl-carrier protein (R11665, EC 2.3.1.-). Catalysed by beta-ketoacyl ACP synthase: G8A07_12230.
4) Pyrrolyl-2-carboxyl-S-[acyl-carrier protein] <=> 4-Hydroxy-2,2'-bipyrrole-5-methanol. Pyrrolyl-2-carboxyl-S-[acyl-carrier protein] + Malonyl-CoA + L-Serine <=> 4-Hydroxy-2,2'-bipyrrole-5-methanol + CoA + Acyl-carrier protein + 2 CO2 + H2O (R11667). Catalysed by 4-hydroxy-2,2'-bipyrrole-5-methanol synthase: G8A07_12240.
5) 4-Hydroxy-2,2'-bipyrrole-5-methanol <=> 4-Hydroxy-2,2'-bipyrrole-5-carbaldehyde. 4-Hydroxy-2,2'-bipyrrole-5-methanol + NADP+ <=> 4-Hydroxy-2,2'-bipyrrole-5-carbaldehyde + NADPH + H+ (R11668). Catalysed by 4-hydroxy-2,2'-bipyrrole-5-methanol dehydrogenase: G8A07_12215. Alternatively: 4-Hydroxy-2,2'-bipyrrole-5-methanol + NAD+ <=> 4-Hydroxy-2,2'-bipyrrole-5-carbaldehyde + NADH + H+ (R11669). Catalysed by 4-hydroxy-2,2'-bipyrrole-5-methanol dehydrogenase: G8A07_12215.
6) 4-Hydroxy-2,2'-bipyrrole-5-carbaldehyde <=> 4-Methoxy-2,2'-bipyrrole-5-carbaldehyde. 4-Hydroxy-2,2'-bipyrrole-5-carbaldehyde + S-Adenosyl-L-methionine <=> 4-Methoxy-2,2'-bipyrrole-5-carbaldehyde + S-Adenosyl-L-homocysteine (R11670, EC 2.1.1.-). Catalysed by 4-hydroxy-2,2'-bipyrrole-5-carbaldehyde O-methyltransferase: G8A07_12185.
7) New starting compound: Dodecanoyl-[acyl-carrier protein] <=> Dodecanoic acid. Reaction R04014. No gene is listed for this step.
8) Dodecanoic acid <=> 4-Keto-2-undecylpyrroline. Reaction R11664. No gene is listed for this step.
9) 4-Keto-2-undecylpyrroline <=> 2-Undecylpyrrole. Reaction R11663 or R11666. No gene is listed for this step.
10) 4-Methoxy-2,2'-bipyrrole-5-carbaldehyde + 2-Undecylpyrrole <=> Undecylprodigiosin. 4-Methoxy-2,2'-bipyrrole-5-carbaldehyde + 2-Undecylpyrrole + ATP <=> Undecylprodigiosin + ADP + Orthophosphate (R11673). Catalysed by prodigiosin/undecylprodigiosin synthetase: G8A07_12180.

Formaldehyde assimilation, serine pathway (module M00346, partly present)
1) Glycine <=> L-Serine. 5,10-Methylenetetrahydrofolate + Glycine + H2O <=> Tetrahydrofolate + L-Serine (R00945, EC 2.1.2.1). Catalysed by glycine hydroxymethyltransferase: G8A07_02920, G8A07_13600.
2) L-Serine <=> Hydroxypyruvate. L-Serine + Glyoxylate <=> Hydroxypyruvate + Glycine (R00588, EC 2.6.1.45). Catalysed by alanine-glyoxylate transaminase / serine-glyoxylate transaminase / serine-pyruvate transaminase: G8A07_17725.
3) Hydroxypyruvate <=> D-Glycerate. D-Glycerate + NAD+ <=> Hydroxypyruvate + NADH + H+ (R01388, EC 1.1.1.81). Catalysed by glyoxylate/hydroxypyruvate/2-ketogluconate reductase: G8A07_07760; glyoxylate/hydroxypyruvate reductase: G8A07_27060.
4) D-Glycerate <=> 2-Phospho-D-glycerate. D-Glycerate + ATP <=> 2-Phospho-D-glycerate + ADP (R08572, EC 2.7.1.165). Catalysed by glycerate 2-kinase: G8A07_01200; glycerate 2-kinase: G8A07_07470.
5) 2-Phospho-D-glycerate <=> Phosphoenolpyruvate. Reaction R00658 (eno), as in step 9 of module M00001.
6) Phosphoenolpyruvate <=> Oxaloacetate. Reaction R00345 (ppc), as in step 3 of module M00173.
7) Oxaloacetate <=> (S)-Malate. Reaction R00342 (G8A07_12880), as in step 10 of module M00009.
8) (S)-Malate <=> L-Malyl-CoA. Reaction R01256. No gene is listed for this step.
9) L-Malyl-CoA <=> Glyoxylate. Reaction R00473. No gene is listed for this step.
10) Glyoxylate <=> Glycine. Reaction R00588 (G8A07_17725), as in step 2 of module M00346.

Lysine degradation, bacteria, L-lysine => glutarate => succinate/acetyl-CoA (module M00957, partly present)
1) L-Lysine <=> 5-Aminopentanamide. Reaction R00449. No gene is listed for this step.
2) 5-Aminopentanamide <=> 5-Aminopentanoate. Reaction R02273. No gene is listed for this step.
3) 5-Aminopentanoate <=> 5-Oxopentanoate. 5-Aminopentanoate + 2-Oxoglutarate <=> 5-Oxopentanoate + L-Glutamate (R02274, EC 2.6.1.48). Catalysed by 4-aminobutyrate aminotransferase / (S)-3-amino-2-methylpropionate transaminase / 5-aminovalerate transaminase: G8A07_23580.
4) 5-Oxopentanoate <=> Glutarate. 5-Oxopentanoate + NAD+ + H2O <=> Glutarate + NADH + H+ (R02401, EC 1.2.1.20). Catalysed by succinate-semialdehyde dehydrogenase / glutarate-semialdehyde dehydrogenase: G8A07_09080.
5) Glutarate + 2-Oxoglutarate <=> (S)-2-Hydroxyglutarate + Succinate. Reaction R12216. No gene is listed for this step.
6) (S)-2-Hydroxyglutarate <=> 2-Oxoglutarate. Reaction R12217. No gene is listed for this step.
7) From the product of step 4: Glutarate <=> Glutaryl-CoA. Glutarate + Succinyl-CoA <=> Glutaryl-CoA + Succinate (R13035, EC 2.8.3.-). Catalysed by glutaryl-CoA transferase: G8A07_24725.
8) Glutaryl-CoA <=> Crotonoyl-CoA. Glutaryl-CoA + Electron-transferring flavoprotein <=> Crotonoyl-CoA + Reduced electron-transferring flavoprotein + CO2 (R02488, EC 1.3.8.6). Catalysed by glutaryl-CoA dehydrogenase: G8A07_17920.
9) Crotonoyl-CoA <=> (S)-3-Hydroxybutanoyl-CoA. Reaction R03026 (G8A07_07025, G8A07_05670), as in step 26 of module M00087.
10) (S)-3-Hydroxybutanoyl-CoA <=> Acetoacetyl-CoA. Reaction R01975 (G8A07_05670, G8A07_20110, G8A07_22250), as in step 27 of module M00087.
11) Acetoacetyl-CoA <=> Acetyl-CoA. Reaction R00238 (G8A07_05375, G8A07_05675, G8A07_07935, G8A07_20100, G8A07_22245), as in step 28 of module M00087.

De novo pyrimidine biosynthesis, glutamine (+ PRPP) => UMP (module M00051, partly present)
1) L-Glutamine <=> Carbamoyl phosphate. 2 ATP + L-Glutamine + HCO3- + H2O <=> 2 ADP + Orthophosphate + L-Glutamate + Carbamoyl phosphate (R00575, EC 6.3.5.5). Catalysed by carbamoyl-phosphate synthase large subunit: carB (G8A07_17055); carbamoyl-phosphate synthase small subunit: carA (G8A07_17060).
2) Carbamoyl phosphate <=> N-Carbamoyl-L-aspartate. Carbamoyl phosphate + L-Aspartate <=> Orthophosphate + N-Carbamoyl-L-aspartate (R01397, EC 2.1.3.2). Catalysed by aspartate carbamoyltransferase catalytic subunit: G8A07_06720.
3) N-Carbamoyl-L-aspartate <=> (S)-Dihydroorotate. (S)-Dihydroorotate + H2O <=> N-Carbamoyl-L-aspartate (R01993, EC 3.5.2.3). Catalysed by dihydroorotase: G8A07_06725, pyrC (G8A07_22155).
4) (S)-Dihydroorotate <=> Orotate. (S)-Dihydroorotate + Quinone <=> Orotate + Hydroquinone (R01868, EC 1.3.5.2). Catalysed by dihydroorotate dehydrogenase: G8A07_16755.
5) Orotate + 5-Phospho-alpha-D-ribose 1-diphosphate <=> Orotidine 5'-phosphate. Orotidine 5'-phosphate + Diphosphate <=> Orotate + 5-Phospho-alpha-D-ribose 1-diphosphate (R01870, EC 2.4.2.10). Catalysed by orotate phosphoribosyltransferase: pyrE (G8A07_26350).
6) Orotidine 5'-phosphate <=> UMP. Orotidine 5'-phosphate <=> UMP + CO2 (R00965, EC 4.1.1.23). Catalysed by orotidine-5'-phosphate decarboxylase: pyrF (G8A07_25700).

Leucine degradation, leucine => acetoacetate + acetyl-CoA (module M00036, partly present)
1) L-Leucine <=> 4-Methyl-2-oxopentanoate. L-Leucine + 2-Oxoglutarate <=> 4-Methyl-2-oxopentanoate + L-Glutamate (R01090, EC 2.6.1.42). Catalysed by branched-chain amino acid aminotransferase: G8A07_01650.
2) 4-Methyl-2-oxopentanoate + Enzyme N6-(lipoyl)lysine => [Dihydrolipoyllysine-residue (2-methylpropanoyl)transferase] S-(3-methylbutanoyl)dihydrolipoyllysine. Reaction R07601 then R07602. No gene is listed for this step.
3) [Dihydrolipoyllysine-residue (2-methylpropanoyl)transferase] S-(3-methylbutanoyl)dihydrolipoyllysine <=> 3-Methylbutanoyl-CoA + Enzyme N6-(dihydrolipoyl)lysine. Reaction R04097. No gene is listed for this step.
4) Enzyme N6-(dihydrolipoyl)lysine <=> Enzyme N6-(lipoyl)lysine. Reaction R07618 (G8A07_03160, lpdA), as in step 6 of module M00009.
5) From the product of step 3: 3-Methylbutanoyl-CoA <=> 3-Methylcrotonyl-CoA. 3-Methylbutanoyl-CoA + FAD <=> 3-Methylcrotonyl-CoA + FADH2 (R04095, EC 1.3.8.4, 1.3.8.7). Catalysed by acyl-CoA dehydrogenase: G8A07_05680, G8A07_17970, G8A07_27610; isovaleryl-CoA dehydrogenase: G8A07_05355.
6) 3-Methylcrotonyl-CoA <=> 3-Methylglutaconyl-CoA. ATP + 3-Methylcrotonyl-CoA + HCO3- <=> ADP + Orthophosphate + 3-Methylglutaconyl-CoA (R04138, EC 6.4.1.4). Catalysed by 3-methylcrotonyl-CoA carboxylase alpha subunit: G8A07_23915; 3-methylcrotonyl-CoA carboxylase beta subunit: G8A07_23955.
7) 3-Methylglutaconyl-CoA <=> (S)-3-Hydroxy-3-methylglutaryl-CoA. (S)-3-Hydroxy-3-methylglutaryl-CoA <=> 3-Methylglutaconyl-CoA + H2O (R02085, EC 4.2.1.18). Catalysed by methylglutaconyl-CoA hydratase: G8A07_23945, G8A07_25010.
8) (S)-3-Hydroxy-3-methylglutaryl-CoA <=> Acetoacetate. (S)-3-Hydroxy-3-methylglutaryl-CoA <=> Acetyl-CoA + Acetoacetate (R01360, EC 4.1.3.4). Catalysed by hydroxymethylglutaryl-CoA lyase: G8A07_23910, G8A07_25205.

NAD biosynthesis, tryptophan => quinolinate => NAD (module M00912, partly present)
1) L-Tryptophan <=> L-Formylkynurenine. L-Tryptophan + Oxygen <=> L-Formylkynurenine (R00678, EC 1.13.11.11). Catalysed by tryptophan 2,3-dioxygenase: kynA (G8A07_18005).
2) L-Formylkynurenine <=> L-Kynurenine. L-Formylkynurenine + H2O <=> Formate + L-Kynurenine (R01959, EC 3.5.1.9). Catalysed by arylformamidase: G8A07_17340; arylformamidase: kynB (G8A07_17995).
3) L-Kynurenine <=> 3-Hydroxy-L-kynurenine. Reaction R01960. No gene is listed for this step.
4) 3-Hydroxy-L-kynurenine <=> 3-Hydroxyanthranilate. 3-Hydroxy-L-kynurenine + H2O <=> 3-Hydroxyanthranilate + L-Alanine (R02668, EC 3.7.1.3). Catalysed by kynureninase: kynU (G8A07_18000).
5) 3-Hydroxyanthranilate <=> 2-Amino-3-carboxymuconate semialdehyde. Reaction R02665. No gene is listed for this step.
6) 2-Amino-3-carboxymuconate semialdehyde <=> Quinolinate. Quinolinate + H2O <=> 2-Amino-3-carboxymuconate semialdehyde (R04293). Non-enzymatic.
7) Quinolinate <=> Nicotinate D-ribonucleotide. Reaction R03348 (G8A07_01535), as in step 3 of module M00115.
8) Nicotinate D-ribonucleotide <=> Deamino-NAD+. Reaction R03005 (nadD), as in step 4 of module M00115.
9) Deamino-NAD+ <=> NAD+. Reaction R00257 (G8A07_19925), as in step 5 of module M00115.

Thiamine biosynthesis, prokaryotes, AIR (+ DXP/glycine) => TMP/TPP (module M00895, partly present)
1) Sulfur-carrier protein <=> Adenylyl-[sulfur-carrier protein]. Reaction R07459. No gene is listed for this step.
2) Adenylyl-[sulfur-carrier protein] <=> Thiocarboxy-[sulfur-carrier protein]. Reaction R07461. No gene is listed for this step.
3) New starting compound: Glycine <=> Iminoglycine. Glycine + Oxygen <=> Iminoglycine + Hydrogen peroxide (R07463, EC 1.4.3.19). Catalysed by glycine oxidase: G8A07_24055.
4) 1-Deoxy-D-xylulose 5-phosphate + Iminoglycine + Thiocarboxy-[sulfur-carrier protein] <=> 2-[(2R,5Z)-2-Carboxy-4-methylthiazol-5(2H)-ylidene]ethyl phosphate. 1-Deoxy-D-xylulose 5-phosphate + Iminoglycine + Thiocarboxy-[sulfur-carrier protein] <=> 2-[(2R,5Z)-2-Carboxy-4-methylthiazol-5(2H)-ylidene]ethyl phosphate + Sulfur-carrier protein + 2 H2O (R10247, EC 2.8.1.10). Catalysed by thiazole synthase: G8A07_24065.
5) 2-[(2R,5Z)-2-Carboxy-4-methylthiazol-5(2H)-ylidene]ethyl phosphate <=> 2-(2-Carboxy-4-methylthiazol-5-yl)ethyl phosphate. Reaction R09977. No gene is listed for this step.
6) New starting compound: Aminoimidazole ribotide <=> 4-Amino-2-methyl-5-(phosphooxymethyl)pyrimidine. Aminoimidazole ribotide + S-Adenosyl-L-methionine <=> 4-Amino-2-methyl-5-(phosphooxymethyl)pyrimidine + 5'-Deoxyadenosine + L-Methionine + Formate + CO (R03472, EC 4.1.99.17). Catalysed by phosphomethylpyrimidine synthase: thiC (G8A07_24050).
7) 4-Amino-2-methyl-5-(phosphooxymethyl)pyrimidine <=> 4-Amino-5-hydroxymethyl-2-methylpyrimidine diphosphate. ATP + 4-Amino-2-methyl-5-(phosphooxymethyl)pyrimidine <=> ADP + 4-Amino-5-hydroxymethyl-2-methylpyrimidine diphosphate (R04509, EC 2.7.4.7). Catalysed by hydroxymethylpyrimidine/phosphomethylpyrimidine kinase: G8A07_06600; hydroxymethylpyrimidine kinase / phosphomethylpyrimidine kinase / thiamine-phosphate diphosphorylase: G8A07_24070.
8) 4-Amino-5-hydroxymethyl-2-methylpyrimidine diphosphate + 2-(2-Carboxy-4-methylthiazol-5-yl)ethyl phosphate <=> Thiamin monophosphate. 4-Amino-5-hydroxymethyl-2-methylpyrimidine diphosphate + 2-(2-Carboxy-4-methylthiazol-5-yl)ethyl phosphate <=> Thiamin monophosphate + Diphosphate + CO2 (R10712, EC 2.5.1.3). Catalysed by hydroxymethylpyrimidine kinase / phosphomethylpyrimidine kinase / thiamine-phosphate diphosphorylase: G8A07_24070.
9) Thiamin monophosphate <=> Thiamin diphosphate. ATP + Thiamin monophosphate <=> ADP + Thiamin diphosphate (R00617, EC 2.7.4.16). Catalysed by thiamine-monophosphate kinase: thiL (G8A07_27075).

ADP-LDmanHep biosynthesis, sedoheptulose-7P => ADP-LDmanHep (module M00064, partly present)
1) Sedoheptulose 7-phosphate <=> D-glycero-beta-D-manno-Heptose 7-phosphate (R05645, EC 5.3.1.28). Catalysed by D-sedoheptulose 7-phosphate isomerase: G8A07_05790, G8A07_12490.
2) D-glycero-beta-D-manno-Heptose 7-phosphate <=> D-glycero-beta-D-manno-Heptose 1,7-bisphosphate. ATP + D-glycero-beta-D-manno-Heptose 7-phosphate <=> ADP + D-glycero-beta-D-manno-Heptose 1,7-bisphosphate (R05646, EC 2.7.1.167). Catalysed by D-glycero-beta-D-manno-heptose-7-phosphate kinase: rfaE1 (G8A07_12495).
3) D-glycero-beta-D-manno-Heptose 1,7-bisphosphate <=> D-glycero-beta-D-manno-Heptose 1-phosphate. D-glycero-beta-D-manno-Heptose 1,7-bisphosphate + H2O <=> D-glycero-beta-D-manno-Heptose 1-phosphate + Orthophosphate (R05647, EC 3.1.3.82). Catalysed by D-glycero-D-manno-heptose 1,7-bisphosphate phosphatase: gmhB (G8A07_12505), gmhB (G8A07_24155).
4) D-glycero-beta-D-manno-Heptose 1-phosphate <=> ADP-D-glycero-beta-D-manno-heptose. ATP + D-glycero-beta-D-manno-Heptose 1-phosphate <=> Diphosphate + ADP-D-glycero-beta-D-manno-heptose (R05644, EC 2.7.7.70). Catalysed by D-glycero-beta-D-manno-heptose 1-phosphate adenylyltransferase: G8A07_12500.
